S. cerevisiae iND750 (Midnighter/pyorganism): Reactions with no subsystem
Organism: Saccharomyces cerevisiae S288C
4 reactions.

1. HCO3 equilibration reaction, EC 4.2.1.1
   CO2 + H2O ⇌ H+ + Bicarbonate  (cytosol)

2. HCO3 equilibration reaction, EC 4.2.1.1
   CO2 + H2O ⇌ H+ + Bicarbonate  (mitochondria)

3. HCO3 equilibrium reaction, nuclear, EC 4.2.1.1
   CO2 + H2O ⇌ H+ + Bicarbonate  (nucleus)

4. biomass_SC4_bal
   1.1348 1,3-beta-D-Glucan + 0.4588 L-Alanine + 0.046 AMP + 0.1607 L-Arginine + 0.1017 L-Asparagine + 0.2975 L-Aspartate + 59.276 ATP + 0.0447 CMP + 0.0066 L-Cysteine + 0.0036 dAMP + 0.0024 dCMP + 0.0024 dGMP + 0.0036 dTMP + 0.0007 Ergosterol + 0.1054 L-Glutamine + 0.3018 L-Glutamate + 0.2904 Glycine + 0.5185 Glycogen + 0.046 GMP + 59.276 H2O + 0.0663 L-Histidine + 0.1927 L-Isoleucine + 0.2964 L-Leucine + 0.2862 L-Lysine + 0.8079 Mannan + 0.0507 L-Methionine + 6e-06 Phosphatidate, yeast-specific + 6e-05 Phosphatidylcholine, yeast-specific + 4.5e-05 phosphatidylethanolamine, yeast-specific + 0.1339 L-Phenylalanine + 0.1647 L-Proline + 1.7e-05 phosphatidylserine, yeast-specific + 5.3e-05 phosphatidyl-1D-myo-inositol, yeast-specific + 0.1854 L-Serine + 0.02 Sulfate + 0.1914 L-Threonine + 0.0234 Trehalose + 6.6e-05 triglyceride, yeast-specific + 0.0284 L-Tryptophan + 0.102 L-Tyrosine + 0.0599 UMP + 0.2646 L-Valine + 0.0015 zymosterol → 59.276 ADP + 58.7162 H+ + 59.305 Phosphate  (cytosol)